AGORA2 Veillonella sp oral taxon 780 str F0422: Reactions with no subsystem
Organism: Veillonella sp oral taxon 780 str F0422
10 reactions and 2 genes.

reaction | equation | compartment | EC | gene rule | PMID
ATPS4pp: ATP synthase (four protons for one ATP), periplasmatic | ADP [cytosol] + 4 H+ [periplasm] + phosphate [cytosol] → ATP [cytosol] + H2O [cytosol] + 3 H+ [cytosol] | several | - | - | -
CYTBDpp: cytochrome oxidase bd (ubiquinol-8: 2 protons), periplasmatic | 2 H+ [cytosol] + 0.5 O2 [cytosol] + Ubiquinol-8 [cytosol] → H2O [cytosol] + 2 H+ [periplasm] + Ubiquinone-8 [cytosol] | several | - | - | -
HYD4: hydrogen:ferredoxin oxidoreductase | Reduced ferredoxin → Oxidized ferredoxin + Hydrogen | cytosol | 1.12.7.2 | - | -
HYD1pp: hydrogenase (ubiquinone-8: 2 protons), periplasmatic | Hydrogen [cytosol] + 2 H+ [cytosol] + Ubiquinone-8 [cytosol] → 2 H+ [periplasm] + Ubiquinol-8 [cytosol] | several | - | - | -
HYD2pp: Hydrogenase (menaquinone8: 2 protons), periplasmatic | Hydrogen [cytosol] + 2 H+ [cytosol] + Menaquinone 8 [cytosol] → 2 H+ [periplasm] + Menaquinol 8 [cytosol] | several | - | - | -
CYTBD2pp: cytochrome oxidase bd (menaquinol-8: 2 protons), periplasmatic | 2 H+ [cytosol] + Menaquinol 8 [cytosol] + 0.5 O2 [cytosol] → H2O [cytosol] + 2 H+ [periplasm] + Menaquinone 8 [cytosol] | several | - | - | -
bio1 | 0.0030965 10-Formyltetrahydrofolate + 0.0030965 2-Demethylmenaquinone 8 + 0.0030965 5-Methyltetrahydrofolate + 0.0030965 acyl carrier protein + 0.025011 Peptidoglycan polymer (n subunits) + 0.0030965 Adenosylcobalamin + 0.42793 L-alanine + 0.0030965 S-Adenosyl-L-methionine + 0.2467 L-arginine + 0.20083 L-asparagine + 0.20083 L-aspartate + 40.1102 ATP + 0.0030965 calcium(2+) + 0.0030965 Chloride + 0.010648 cardiolipin (tetraoctadecanoyl, n-C18:0) + 0.010648 cardiolipin (14-methyl-hexadecanoyl, anteiso-C17) + 0.010648 cardiolipin (15-methyl-hexadecanoyl, iso-C17) + 0.0030965 CoA + 0.0030965 Co2+ + 0.025011 core oligosaccharide lipid A + 0.084104 CTP + 0.0030965 Cu2+ + 0.076147 L-cysteine + 0.019419 dATP + 0.012626 dCTP + 0.012626 dGTP + DNA replication + 0.02504 dTDP-L-rhamnose + 0.019419 dTTP + 0.0030965 FAD + 0.0030965 Fe2+ + 0.0030965 Fe3+ + 0.21909 L-glutamine + 0.21909 L-glutamate + 0.50987 Glycine + 0.0030965 Reduced glutathione + 0.13541 GTP + 35.5403 H2O + 0.079264 L-histidine + 0.2418 L-isoleucine + 0.0030965 potassium + 0.02504 KDO(2)-lipid IV(A) with laurate + 0.37539 L-leucine + 0.28544 L-lysine + 0.1278 L-methionine + 0.0030965 magnesium + 0.0030965 Mn2+ + 0.0030965 Menaquinone 8 + 0.0030965 NAD+ + 0.0030965 NADP+ + 0.010648 phosphatidylethanolamine (dioctadecanoyl, n-C18:0) + 0.010648 Phosphatidylethanolamine (14-methyl-hexadecanoyl, anteiso-C17) + 0.010648 Phosphatidylethanolamine (15-methyl-hexadecanoyl, iso-C17) + 0.010648 Phosphatidylglycerol (dioctadecanoyl, n-C18:0) + 0.010648 Phosphatidylglycerol (14-methyl-hexadecanoyl, anteiso-C17) + 0.010648 Phosphatidylglycerol (15-methyl-hexadecanoyl, iso-C17) + 0.15452 L-phenylalanine + 0.0030965 Protoheme + 0.18435 L-proline + Protein biosynthesis + 0.0030965 Putrescine + 0.0030965 Pyridoxal 5-phosphate + 0.0030965 Ubiquinone-8 + 0.0030965 Riboflavin + RNA transcription + 0.17946 L-serine + 0.0030965 Siroheme + 0.0030965 sulfate + 0.0030965 Spermidine + 0.0030965 5,6,7,8-Tetrahydrofolate + 0.0030965 Thiamine diphosphate + 0.21107 L-threonine + 0.047202 L-tryptophan + 0.12068 L-tyrosine + 0.025011 Undecaprenyl diphosphate + 0.090832 UTP + 0.35223 L-valine + 0.0030965 Zinc → 0.025011 Peptidoglycan polymer (n-1 subunits) + 40 ADP + 0.0030965 apoprotein + Produced biomass + 0.0030965 Cobinamide + 0.0030965 5,6-Dimethylbenzimidazole + 40 H+ + 39.9969 phosphate + 0.48461 Diphosphate | cytosol | - | - | -
NO3R2pp: Nitrate reductase (Menaquinol-8), periplasmatic | 2 H+ [cytosol] + Menaquinol 8 [cytosol] + Nitrate [cytosol] → H2O [cytosol] + 2 H+ [periplasm] + Menaquinone 8 [cytosol] + Nitrite [cytosol] | several | - | - | -
HYD3: Hydrogenase (Demethylmenaquinone-8: 2 protons) | 2-Demethylmenaquinone 8 + Hydrogen → 2-Demethylmenaquinol 8 | cytosol | 1.12.99.6 | HMPREF9200_RS01795 and HMPREF9200_RS01790 | -
NO3R1pp: Nitrate reductase (Ubiquinol-8), periplasmatic | 2 H+ [cytosol] + Nitrate [cytosol] + Ubiquinol-8 [cytosol] → H2O [cytosol] + 2 H+ [periplasm] + Nitrite [cytosol] + Ubiquinone-8 [cytosol] | several | - | - | -